beta-Alanine metabolism in an organism or community that the file does not name
Subsystem of 1496.2356.PATRIC.KEGGprot.bhi (csbl/cdifficile_diet_interactions), a genome-scale metabolic model of an organism or community that the file does not name. It holds 4 reactions and 4 genes.
The model file names no subsystems; reactions are grouped by the subsystem or pathway that their identifiers have in BiGG, VMH, KEGG or MetaCyc, so a group may be only a fragment of its pathway.
Identifiers like cdc:CD196_2070 are KEGG genes, often of other species, which seem to stand in for this genome's matching genes.

1. 3-aminopropanal:NAD+ oxidoreductase, EC 1.2.1.-, 1.2.1.19, 1.2.1.3
   3-Aminopropanal + H2O + NAD <-> beta-Alanine + NADH + 2 H+  (cytosol)
   Genes: cdc:CD196_2070

2. Pantoate:Beta-Alanine Ligase (Amp-Forming), EC 6.3.2.1
   Pantoate + ATP + beta-Alanine -> PPi + AMP + 2 H+ + PAN  (cytosol)
   Genes: cdc:CD196_1384

3. 3-Aminopropanoate:2-oxoglutarate aminotransferase, EC 2.6.1.19, 2.6.1.55
   2-Oxoglutarate + beta-Alanine <-> L-Glutamate + 3-Oxopropanoate  (cytosol)
   Genes: cdf:CD630_21580

4. Propanoyl-Coa:(Acceptor) 2,3-Oxidoreductase, EC 1.3.99.3
   Acrylyl-CoA + FADH2 -> FAD + Propionyl-CoA  (cytosol)
   Genes: psyt:DSAG12_01122